One subsystem of 28189.7 (emmamglass/PATHGENN), a genome-scale metabolic model of Capnocytophaga cynodegmi: 5 reactions and 9 genes.
The model file names no subsystems; reactions are grouped by the subsystem or pathway that their identifiers have in BiGG, VMH, KEGG or MetaCyc, so a group may be only a fragment of its pathway.
Gene identifiers with a prefix, such as pste:PSTEL_21855, appear to be sequence matches in KEGG and can belong to other species.

reaction | equation | compartment | EC | gene rule | PMID
(R)-S-Lactoylglutathione methylglyoxal-lyase (isomerizing) | (R)-S-Lactoylglutathione <-> 2-Oxopropanal + GSH | cytosol | 4.4.1.5 | pste:PSTEL_21855 or caph:CGC49_08580 | -
Glyoxalase Ii | H2O + (R)-S-Lactoylglutathione <-> D-Lactate + GSH + H+ | cytosol | 3.1.2.6 | stha:NCTC11429_00631 or ccyn:CGC48_04440 or ccel:CCDG5_0223 or tki:TKV_c11480 | -
Malate Dehydrogenase (Oxaloacetate Decarboxylating) (Nadp+) | NADP + L-Malate <-> NADPH + CO2 + Pyruvate | cytosol | 1.1.1.40 | ccyn:CGC48_06160 | -
NTP:pyruvate O2-phosphotransferase | NTP + Pyruvate <-> NDP + Phosphoenolpyruvate + H+ | cytosol | 2.7.1.40 | ccyn:CGC48_05380 | -
Phosphoenolpyruvate Carboxylase | H2O + CO2 + Phosphoenolpyruvate <-> Phosphate + Oxaloacetate + H+ | cytosol | 4.1.1.31 | ccyn:CGC48_00375 | -

Subsystem: Pyruvate metabolism